One subsystem of 2702.107 (emmamglass/bacterialvaginosis_interactions), a genome-scale metabolic model of Gardnerella vaginalis: 4 reactions and 2 genes.
The model file names no subsystems; reactions are grouped by the subsystem or pathway that their identifiers have in BiGG, VMH, KEGG or MetaCyc, so a group may be only a fragment of its pathway.
The model names genes by KEGG entries, such as gvg:HMPREF0421_20841. These are probably homologs, not this organism's own genes.

- 2-Phenyl-1,3-propanediol monocarbamate + NAD ⇌ 3-Carbamoyl-2-phenylpropionaldehyde + NADH + H+ in the cytosol. 2-phenyl-1,3-propanediol monocarbamate:NAD+ oxidoreductase (EC 1.1.1.1), encoded by gvg:HMPREF0421_20841.
- 4-Hydroxy-5-phenyltetrahydro-1,3-oxazin-2-one + NAD → 5-Phenyl-1,3-oxazinane-2,4-dione + NADH + H+ in the cytosol. 4-hydroxy-5-phenyltetrahydro-1,3-oxazin-2-one:NAD+ oxidoreductase (EC 1.1.1.1), encoded by gvg:HMPREF0421_20841.
- Aldophosphamide + NADH + H+ ⇌ Alcophosphamide + NAD in the cytosol. alcophosphamide:NAD+ oxidoreductase (EC 1.1.1.1), encoded by gvg:HMPREF0421_20841.
- GSH + Aldophosphamide ⇌ 4-Glutathionyl cyclophosphamide + H2O in the cytosol. 4-Glutathionyl Cyclophosphamide Hydrolase (EC 2.5.1.18), encoded by abs:AZOBR_p1130155.

Subsystem: Drug metabolism - cytochrome P450